Gut microbiome atlas model msp_0186: Fatty acid biosynthesis
Organism: [Clostridium] sp. CAG:299 (metagenomic species pangenome msp_0186)
37 reactions.
The model file names no subsystems; reactions are grouped by the subsystem or pathway that their identifiers have in BiGG, VMH, KEGG or MetaCyc, so a group may be only a fragment of its pathway.

1. Acetyl-CoA:carbon-dioxide ligase (ADP-forming) (rxn00533), EC 6.4.1.2
   ATP + Acetyl-CoA + H2CO3 <-> ADP + Phosphate + H+ + Malonyl-CoA  (cytosol)

2. malonyl-ACP:[acyl-carrier-protein] transferase (rxn05465), EC 2.3.1.0, 2.3.1.39, 2.3.1.85, 2.3.1.86
   Malonyl-CoA + ACP <-> CoA + Malonyl-acyl-carrierprotein-  (cytosol)

3. Octanoyl-[acyl-carrier protein]:malonyl-[acyl-carrier-protein] (rxn05343), EC 2.3.1.41, 2.3.1.85, 2.3.1.86, 2.3.1.179, 2.3.1.180
   H+ + Octanoyl-ACP + Malonyl-acyl-carrierprotein- -> CO2 + 3-oxodecanoyl-acp + ACP  (cytosol)

4. (3R)-3-Hydroxydecanoyl-[acyl-carrier-protein]:NADP+ oxidoreductase (rxn05338), EC 1.1.1.100, 2.3.1.85, 2.3.1.86
   NADPH + H+ + 3-oxodecanoyl-acp -> NADP + (R)-3-Hydroxydecanoyl-[acyl-carrier protein]  (cytosol)

5. (3R)-3-Hydroxybutanoyl-[acyl-carrier-protein] hydro-lyase (rxn05333), EC 2.3.1.85, 2.3.1.86, 4.2.1.58, 4.2.1.60, 4.2.1.61
   (R)-3-Hydroxydecanoyl-[acyl-carrier protein] <-> H2O + (2E)-Decenoyl-[acp]  (cytosol)

6. Decanoyl-[acyl-carrier protein]:malonyl-CoA (rxn05327), EC 1.3.1.9, 2.3.1.86
   NADH + H+ + (2E)-Decenoyl-[acp] -> NAD + Decanoyl-ACP  (cytosol)

7. Decanoyl-[acyl-carrier protein]:malonyl-[acyl-carrier-protein] (rxn05348), EC 2.3.1.41, 2.3.1.85, 2.3.1.86, 2.3.1.179, 2.3.1.180
   H+ + Decanoyl-ACP + Malonyl-acyl-carrierprotein- -> CO2 + 3-oxododecanoyl-acp + ACP  (cytosol)

8. (3R)-3-Hydroxydodecanoyl-[acyl-carrier-protein]:NADP+ oxidoreductase (rxn05340), EC 1.1.1.100, 2.3.1.85, 2.3.1.86
   NADPH + H+ + 3-oxododecanoyl-acp -> NADP + D-3-Hydroxydodecanoyl-[acp]  (cytosol)

9. (3R)-3-Hydroxybutanoyl-[acyl-carrier-protein] hydro-lyase (rxn05331), EC 2.3.1.85, 2.3.1.86, 4.2.1.58, 4.2.1.60, 4.2.1.61
   D-3-Hydroxydodecanoyl-[acp] <-> H2O + (2E)-Dodecenoyl-[acp]  (cytosol)

10. Dodecanoyl-[acyl-carrier protein]:malonyl-CoA (rxn05324), EC 1.3.1.9, 2.3.1.86
   NADH + H+ + (2E)-Dodecenoyl-[acp] -> NAD + Dodecanoyl-ACP  (cytosol)

11. dodecanoyl-[acyl-carrier-protein]:malonyl-[acyl-carrier-protein] (rxn05345), EC 2.3.1.41, 2.3.1.85, 2.3.1.86, 2.3.1.179, 2.3.1.180
   H+ + Dodecanoyl-ACP + Malonyl-acyl-carrierprotein- -> CO2 + 3-oxotetradecanoyl-acp + ACP  (cytosol)

12. (3R)-3-Hydroxytetradecanoyl-[acyl-carrier-protein]:NADP+ (rxn05342), EC 1.1.1.100, 2.3.1.85, 2.3.1.86
   NADPH + H+ + 3-oxotetradecanoyl-acp -> NADP + HMA  (cytosol)

13. (3R)-3-Hydroxypalmitoyl-[acyl-carrier-protein] hydro-lyase (rxn05335), EC 2.3.1.85, 2.3.1.86, 4.2.1.61
   HMA <-> H2O + (2E)-Tetradecenoyl-[acp]  (cytosol)

14. Tetradecanoyl-[acyl-carrier protein]:malonyl-CoA (rxn05323), EC 1.3.1.9, 2.3.1.86
   NADH + H+ + (2E)-Tetradecenoyl-[acp] -> NAD + Myristoyl-ACP  (cytosol)

15. Tetradecanoyl-[acyl-carrier protein]:malonyl-[acyl-carrier-protein] (rxn05344), EC 2.3.1.41, 2.3.1.85, 2.3.1.86, 2.3.1.179, 2.3.1.180
   H+ + Myristoyl-ACP + Malonyl-acyl-carrierprotein- -> CO2 + 3-oxohexadecanoyl-acp + ACP  (cytosol)

16. (3R)-3-Hydroxypalmitoyl-[acyl-carrier-protein]:NADP+ oxidoreductase (rxn05336), EC 1.1.1.100, 2.3.1.85, 2.3.1.86
   NADPH + H+ + 3-oxohexadecanoyl-acp -> NADP + R-3-hydroxypalmitoyl-acyl-carrierprotein-  (cytosol)

17. (3R)-3-Hydroxypalmitoyl-[acyl-carrier-protein] hydro-lyase (rxn05332), EC 2.3.1.85, 2.3.1.86, 4.2.1.61
   R-3-hydroxypalmitoyl-acyl-carrierprotein- <-> H2O + (2E)-Hexadecenoyl-[acp]  (cytosol)

18. Hexadecanoyl-[acyl-carrier protein]:malonyl-CoA (rxn05328), EC 1.3.1.9, 2.3.1.86
   NADH + H+ + (2E)-Hexadecenoyl-[acp] -> NAD + hexadecanoyl-acp  (cytosol)

19. Dodecanoyl-[acyl-carrier-protein] hydrolase (rxn06556), EC 3.1.2.21, 3.1.2.14
   H2O + Dodecanoyl-ACP -> H+ + ddca + ACP  (cytosol)

20. fatty-acyl-ACP hydrolase (rxn08433), EC 3.1.2.14, 3.1.2.-
   H2O + Decanoyl-ACP -> H+ + Decanoate + ACP  (cytosol)

21. butyryl-[acyl-carrier protein]:malonyl-[acyl-carrier-protein] (rxn05346), EC 2.3.1.41, 2.3.1.85, 2.3.1.86, 2.3.1.179, 2.3.1.180
   H+ + Butyryl-ACP + Malonyl-acyl-carrierprotein- -> CO2 + 3-Oxohexanoyl-[acp] + ACP  (cytosol)

22. (3R)-3-Hydroxyhexanoyl-[acyl-carrier-protein]:NADP+ oxidoreductase (rxn05337), EC 1.1.1.100, 2.3.1.85, 2.3.1.86
   NADPH + H+ + 3-Oxohexanoyl-[acp] -> NADP + D-3-Hydroxyhexanoyl-[acp]  (cytosol)

23. (3R)-3-Hydroxybutanoyl-[acyl-carrier-protein] hydro-lyase (rxn05330), EC 2.3.1.85, 2.3.1.86, 4.2.1.58
   D-3-Hydroxyhexanoyl-[acp] <-> H2O + (2E)-Hexenoyl-[acp]  (cytosol)

24. Hexanoyl-[acyl-carrier protein]:malonyl-CoA (rxn05326), EC 1.3.1.9, 2.3.1.86
   NADH + H+ + (2E)-Hexenoyl-[acp] -> NAD + Hexanoyl-ACP  (cytosol)

25. hexanoyl-[acyl-carrier protein]:malonyl-[acyl-carrier-protein] (rxn05350), EC 2.3.1.41, 2.3.1.85, 2.3.1.86, 2.3.1.179, 2.3.1.180
   H+ + Hexanoyl-ACP + Malonyl-acyl-carrierprotein- -> CO2 + 3-oxooctanoyl-acp + ACP  (cytosol)

26. (3R)-3-Hydroxyoctanoyl-[acyl-carrier-protein]:NADP+ oxidoreductase (rxn05341), EC 1.1.1.100, 2.3.1.85, 2.3.1.86
   NADPH + H+ + 3-oxooctanoyl-acp -> NADP + (R)-3-Hydroxyoctanoyl-[acyl-carrier protein]  (cytosol)

27. (3R)-3-Hydroxybutanoyl-[acyl-carrier-protein] hydro-lyase (rxn05334), EC 2.3.1.85, 2.3.1.86, 4.2.1.58, 4.2.1.59, 4.2.1.61
   (R)-3-Hydroxyoctanoyl-[acyl-carrier protein] <-> H2O + (2E)-Octenoyl-[acp]  (cytosol)

28. Octanoyl-[acyl-carrier protein]:malonyl-CoA (rxn05325), EC 1.3.1.9, 2.3.1.86
   NADH + H+ + (2E)-Octenoyl-[acp] -> NAD + Octanoyl-ACP  (cytosol)

29. fatty-acyl-ACP hydrolase (rxn08438), EC 3.1.2.14, 3.1.2.-
   H2O + Octanoyl-ACP -> H+ + octanoate + ACP  (cytosol)

30. Acyl-[acyl-carrier-protein]:malonyl-[acyl-carrier-protein] (rxn05347), EC 2.3.1.41, 2.3.1.85, 2.3.1.86, 2.3.1.179, 2.3.1.180
   H+ + Malonyl-acyl-carrierprotein- + Acetyl-ACP -> CO2 + Acetoacetyl-ACP + ACP  (cytosol)

31. (3R)-3-Hydroxybutanoyl-[acyl-carrier protein]:NADP+ oxidoreductase (rxn05339), EC 1.1.1.100, 2.3.1.85, 2.3.1.86
   NADP + (R)-3-Hydroxybutanoyl-[acyl-carrier protein] <-> NADPH + H+ + Acetoacetyl-ACP  (cytosol)

32. Palmitate:CoA ligase (AMP-forming) (rxn00947), EC 6.2.1.3
   ATP + CoA + H+ + Palmitate -> PPi + AMP + Palmitoyl-CoA  (cytosol)

33. (3R)-3-Hydroxybutanoyl-[acyl-carrier-protein] hydro-lyase (rxn05329), EC 4.2.1.58
   (R)-3-Hydroxybutanoyl-[acyl-carrier protein] <-> H2O + But-2-enoyl-[acyl-carrier protein]  (cytosol)

34. Butyryl-[acyl-carrier protein]:malonyl-CoA (rxn05322), EC 1.3.1.9, 2.3.1.86
   NADH + H+ + But-2-enoyl-[acyl-carrier protein] -> NAD + Butyryl-ACP  (cytosol)

35. 3oxoacyl-acp reductase (c18:0) (rxn07577), EC 1.1.1.100
   NADPH + H+ + 3-Oxostearoyl-[acp] -> NADP + 3-Hydroxystearoyl-[acp]  (cytosol)

36. 3hydroxyacyl-acp dehydratase (c18:0) (rxn07578), EC 4.2.1.-
   H2O + (2E)-Octadecenoyl-[acp] -> 3-Hydroxystearoyl-[acp]  (cytosol)

37. rxn07579, EC 1.3.1.-
   NADH + H+ + (2E)-Octadecenoyl-[acp] -> NAD + Stearoyl-[acyl-carrier protein]  (cytosol)